One subsystem of AGORA2 Helicobacter pylori GAM249T, a genome-scale metabolic model of Helicobacter pylori GAM249T, version 2.01: 10 reactions and 13 genes.
Reactions are grouped by the subsystem they have in other AGORA2 strains.

1. Fructose-2, 6-Bisphosphate 2-Phosphatase, EC 3.1.3.46
   beta-D-fructofuranose 2,6-bisphosphate(4-) + H2O => D-Fructose 6-phosphate + phosphate  (cytoplasm)
   Genes: WP_001948385.1

2. Mannose-6-Phosphate Isomerase, EC 5.3.1.8
   D-Mannose 6-phosphate <=> D-Fructose 6-phosphate  (cytoplasm)
   Genes: HMPREF1410_RS05820

3. Mannose-1-Phosphate Guanylyltransferase (GDP), EC 2.7.7.22
   GDP + H+ + D-Mannose 1-phosphate => GDP-alpha-D-mannose(2-) + phosphate  (cytoplasm)
   Genes: HMPREF1410_RS05820 or HMPREF1410_RS05820

4. GDP-D-Mannose Dehydratase, EC 4.2.1.47
   GDP-alpha-D-mannose(2-) => GDP-4-dehydro-6-deoxy-alpha-D-mannose(2-) + H2O  (cytoplasm)
   Genes: HMPREF1410_RS05815 or WP_000659867.1

5. GDP-L-Fucose Synthase, EC 1.1.1.271
   GDP-4-dehydro-6-deoxy-alpha-D-mannose(2-) + H+ + NADPH => GDP-L-fucose(2-) + NADP+  (cytoplasm)
   Genes: HMPREF1410_RS05810

6. Phosphomannomutase, EC 5.4.2.8
   D-Mannose 1-phosphate <=> D-Mannose 6-phosphate  (cytoplasm)
   Genes: HMPREF1410_RS07865

7. salicylaldehyde:NAD+ oxidoreductase
   H2O + NAD+ + Salicylaldehyde <=> 2 H+ + NADH + Salicylic acid, o-Hydroxybenzoic acid  (cytoplasm)
   Genes: HMPREF1410_RS04030 or WP_001948150.1

8. xylose isomerase, EC 5.3.1.5
   D-glucose <=> D-Fructose  (cytoplasm)
   Genes: HMPREF1410_RS08200 or WP_000957620.1

9. Ketohexokinase, EC 2.7.1.3
   ATP + D-Fructose => ADP + D-Fructose 1-phosphate + H+  (cytoplasm)
   Genes: WP_025454626.1 or WP_001948686.1

10. D-Fructose 1-Phosphate D-Glyceraldehyde-3-Phosphate-Lyase, EC 4.1.2.13
   D-Fructose 1-phosphate <=> Dihydroxyacetone phosphate + D-Glyceraldehyde  (cytoplasm)
   Genes: HMPREF1410_RS09925

Subsystem: Fructose and mannose metabolism